Starch and sucrose metabolism in Thermobaculum terrenum (strain ATCC BAA-798 / YNP1)
Subsystem of Path2Models BMID000000141344, a genome-scale metabolic model of Thermobaculum terrenum (strain ATCC BAA-798 / YNP1). It holds 25 reactions and 32 genes.
The model assigns no subsystems; reactions are grouped by the KEGG pathway of their KEGG reaction, so a group may be only a fragment of its pathway. Arrows are two-way because the pipeline did not curate directions.

1. alpha-D-Glucose 6-phosphate ketol-isomerase, EC 5.3.1.9
   beta-D-fructofuranose 6-phosphate(2-) <-> alpha-D-glucose 6-phosphate(2-)  (intracellular)
   Genes: Tter_2457 or MetaCyc_GHMJ_2518_MONOMER

2. ATP:alpha-D-glucose 6-phosphotransferase, EC 2.7.1.1, 2.7.1.2
   H(+) + alpha-D-glucose 6-phosphate(2-) + ADP <-> ATP + alpha-D-glucose  (intracellular)
   Genes: Tter_0018 or Tter_1197 or Tter_2139

3. sucrose alpha-glucohydrolase, EC 3.2.1.20, 3.2.1.21, 3.2.1.22, 3.2.1.26, 3.2.1.48
   sucrose + H2O <-> beta-D-fructofuranose + alpha-D-glucose  (intracellular)
   Genes: Tter_1475 or Tter_2305 or MetaCyc_GHMJ_2366_MONOMER

4. D-Glucoside glucohydrolase, EC 3.2.1.21
   H2O + D-glucoside <-> a primary alcohol + alpha-D-glucose  (intracellular)
   Genes: Tter_0181 or Tter_1089 or Tter_1939 or Tter_2344

5. beta-D-glucuronoside glucuronosohydrolase, EC 3.2.1.31
   acceptor beta-D-glucuronoside + H2O <-> D-glucopyranuronate + a primary alcohol  (intracellular)
   Genes: Tter_2447

6. maltose glucohydrolase, EC 3.2.1.20
   maltose + H2O <-> 2 alpha-D-glucose  (intracellular)
   Genes: Tter_1475 or Tter_0244

7. alpha-D-Glucose 6-phosphate phosphohydrolase, EC 3.1.3.9
   H2O + alpha-D-glucose 6-phosphate(2-) <-> phosphate + alpha-D-glucose  (intracellular)
   Genes: Tter_0018 or Tter_1197 or Tter_2139

8. ATP:D-fructose 6-phosphotransferase, EC 2.7.1.1, 2.7.1.4
   H(+) + ADP + beta-D-fructofuranose 6-phosphate(2-) <-> beta-D-fructofuranose + ATP  (intracellular)
   Genes: Tter_0164

9. Sucrose 6-phosphate fructohydrolase, EC 3.2.1.26, 3.2.1.-
   H2O + Sucrose 6-phosphate <-> beta-D-fructofuranose + alpha-D-glucose 6-phosphate(2-)  (intracellular)
   Genes: Tter_2305

10. UDPglucose:D-glucose-6-phosphate 1-alpha-D-glucosyltransferase, EC 2.4.1.15
   H(+) + UDP + alpha,alpha-trehalose 6-phosphate(2-) <-> alpha-D-glucose 6-phosphate(2-) + UDP-D-glucose(2-)  (intracellular)
   Genes: Tter_0839 or MetaCyc_GHMJ_861_MONOMER

11. alpha-D-Glucose 1-phosphate 1,6-phosphomutase, EC 5.4.2.10, 5.4.2.2, 5.4.2.5, 5.4.2.6, 5.4.2.8
   alpha-D-glucose 6-phosphate(2-) <-> alpha-D-glucose 1-phosphate(2-)  (intracellular)
   Genes: MetaCyc_GHMJ_816_MONOMER

12. 1,4-alpha-D-Glucan:orthophosphate alpha-D-glucosyltransferase, EC 2.4.1.1
   linear maltodextrin + alpha-D-glucose 1-phosphate(2-) <-> starch + phosphate  (intracellular)
   Genes: Tter_0878

13. 1,4-alpha-D-Glucan:1,4-alpha-D-glucan 6-alpha-D-(1,4-alpha-D-glucano)-transferase, EC 2.4.1.18
   linear maltodextrin <-> starch  (intracellular)
   Genes: Tter_0327

14. 1,4-alpha-D-Glucan glucanohydrolase, EC 3.2.1.1
   starch <-> starch + H2O  (intracellular)
   Genes: Tter_0330

15. R09995
   alpha,alpha-trehalose <-> starch  (intracellular)
   Genes: Tter_0328

16. UDP-glucose:NAD+ 6-oxidoreductase, EC 1.1.1.22
   H2O + UDP-D-glucose(2-) + 2 NAD(+) <-> 3 H(+) + 2 NADH(2-) + UDP-alpha-D-glucuronate(3-)  (intracellular)
   Genes: Tter_0698 or Tter_1130 or MetaCyc_GHMJ_712_MONOMER or MetaCyc_GHMJ_1170_MONOMER

17. Trehalose-6-phosphate phosphohydrolase, EC 3.1.3.12
   H2O + alpha,alpha-trehalose 6-phosphate(2-) <-> alpha,alpha-trehalose + phosphate  (intracellular)
   Genes: Tter_0840 or MetaCyc_GHMJ_862_MONOMER

18. Maltose alpha-D-glucosylmutase, EC 5.4.99.16, 5.4.99.6
   alpha,alpha-trehalose <-> maltose  (intracellular)
   Genes: Tter_0330

19. 1,4-alpha-D-Glucan:1,4-alpha-D-glucan 4-alpha-D-glycosyltransferase, EC 2.4.1.25
   maltose <-> D-glucopyranose + linear maltodextrin  (intracellular)
   Genes: Tter_0244 or Tter_1475

20. alpha-maltose 1-phosphate:(1->4)-alpha-D-glucan 4-alpha-D-maltosyltransferase, EC 2.4.99.16
   linear maltodextrin + phosphate <-> alpha-maltose 1-phosphate + linear maltodextrin  (intracellular)
   Genes: Tter_0331

21. ADP-glucose: D-glucose 1-alpha-D-glucosyltransferase, EC 2.4.1.245
   H(+) + alpha,alpha-trehalose + ADP <-> D-glucopyranose + ADP-D-glucose  (intracellular)
   Genes: Tter_1718 or MetaCyc_GHMJ_337_MONOMER

22. beta-D-Glucose 1-phosphate 1,6-phosphomutase, EC 5.4.2.6
   beta-D-glucose 1-phosphate(2-) <-> beta-D-glucose 6-phosphate(2-)  (intracellular)

23. 1,4-beta-D-Glucan glucohydrolase, EC 3.2.1.21
   H2O + Cellulose <-> beta-D-glucose + Cellulose  (intracellular)
   Genes: Tter_0181 or Tter_1089 or Tter_1939 or Tter_2344

24. cellobiose glucohydrolase, EC 3.2.1.21
   H2O + cellobiose <-> 2 beta-D-glucose  (intracellular)
   Genes: Tter_0181 or Tter_1089 or Tter_1939 or Tter_2344

25. 1,4-(1,3;1,4)-beta-D-Glucan 4-glucanohydrolase, EC 3.2.1.4, 3.2.1.91
   H2O + Cellulose <-> cellobiose + Cellulose  (intracellular)
   Genes: Tter_1213